Pyrimidine metabolism in an organism or community that the file does not name
Subsystem of lane122s000720_shovill (franciscozorrilla/soil_auxo), a genome-scale metabolic model of an organism or community that the file does not name. It holds 4 reactions and 3 genes.
The model file names no subsystems; reactions are grouped by the subsystem or pathway that their identifiers have in BiGG, VMH, KEGG or MetaCyc, so a group may be only a fragment of its pathway.

1. DCMP deaminase, EC 3.5.4.12
   DCMP + H2O + H+ → DUMP + Ammonium  (cytosol)
   Genes: contig00001_1747

2. Pyrimidine-nucleoside phosphorylase (cytosine), EC 2.4.2.2
   Cytosine + Alpha-D-Ribose 1-phosphate ⇌ Cytidine + Phosphate  (cytosol)
   Genes: contig00005_188

3. ITP:cytidine 5'-phosphotransferase, EC 2.7.1.48
   Cytidine + ITP → CMP + H+ + IDP  (cytosol)
   Genes: contig00001_1926

4. Uridine kinase (ITP:Uridine), EC 2.7.1.48
   ITP + Uridine → H+ + IDP + UMP  (cytosol)
   Genes: contig00001_1926